AGORA2 Enterococcus faecalis T4: Nucleotide interconversion
Organism: Enterococcus faecalis T4
70 reactions and 35 genes.

1. 2,3-Cyclic UMP 3-nucleotidohydrolase, EC 3.1.4.16
   2,3-cyclic UMP(1-) + Water → 3-UMP(2-) + proton  (cytosol)
   Genes: WUA_RS04030 or WUA_RS16025

2. 2,3-Cyclic CMP 3-nucleotidohydrolase, EC 3.1.4.16
   2,3-Cyclic CMP + Water → 3-cmp + proton  (cytosol)
   Genes: WUA_RS16025 or WUA_RS04030

3. 2,3-Cyclic AMP 3-nucleotidohydrolase, EC 3.1.4.16
   2,3-Cyclic AMP + Water → 3-AMP(2-) + proton  (cytosol)
   Genes: WUA_RS04030 or WUA_RS16025

4. 2,3-Cyclic GMP 3-nucleotidohydrolase, EC 3.1.4.16
   2,3-Cyclic GMP + Water → 3-GMP + proton  (cytosol)
   Genes: WUA_RS16025 or WUA_RS04030

5. Adenylate Kinase, EC 2.7.4.3
   AMP + ATP ⇌ 2 ADP  (cytosol)
   Genes: 1169253.3.233_17.peg

6. adenylate kinase (Inorganic triphosphate), EC 2.7.4.3
   AMP + triphosphate(5-) ⇌ ADP + Diphosphate  (cytosol)
   Genes: WUA_RS04600

7. Adentylate Kinase (GTP), EC 2.7.4.10, 2.7.4.4
   AMP + GTP ⇌ ADP + GDP  (cytosol)
   Genes: 1169253.3.233_17.peg

8. Adenylate Cyclase, EC 4.6.1.1
   ATP → 3,5-cyclic AMP(1-) + Diphosphate  (cytosol)
   Genes: WUA_RS15175 or WUA_RS15175

9. ADPribose Diphosphatase, EC 3.6.1.13
   ADPribose + Water → AMP + 2 proton + alpha-D-Ribose 5-phosphate  (cytosol)
   Genes: WUA_RS15295

10. 3, 5-Bisphosphate Nucleotidase, EC 3.1.3.7, 3.1.3.97
   Water + adenosine 3,5-bismonophosphate(4-) → AMP + hydrogenphosphate  (cytosol)

11. ATPcytidine 5-Phosphotransferase, EC 2.7.1.213, 2.7.1.48
   ATP + Cytidine → ADP + CMP + proton  (cytosol)
   Genes: WUA_RS06990

12. cytidine kinase (GTP), EC 2.7.1.213, 2.7.1.48
   Cytidine + GTP → CMP + GDP + proton  (cytosol)
   Genes: WUA_RS06990

13. Cytidylate Kinase (CMP), EC 2.7.4.14, 2.7.4.25
   ATP + CMP ⇌ ADP + CDP  (cytosol)
   Genes: WUA_RS10295

14. adenylate kinase (CTP)
   AMP + CTP ⇌ ADP + CDP  (cytosol)
   Genes: 1169253.3.233_17.peg

15. Nucleoside-Diphosphate Kinase (ATP:CDP), EC 2.7.4.6
   ATP + CDP ⇌ ADP + CTP  (cytosol)
   Genes: WUA_RS08025

16. ribonucleoside-triphosphate reductase (CTP), EC 1.17.4.2
   CTP + Reduced thioredoxin → dCTP + Water + Oxidized thioredoxin  (cytosol)
   Genes: WUA_RS15555

17. adenylate kinase (dCTP)
   AMP + dCTP ⇌ ADP + dCDP  (cytosol)
   Genes: 1169253.3.233_17.peg

18. Cytidylate Kinase (dCMP), EC 2.7.4.13, 2.7.4.14, 2.7.4.25
   ATP + dCMP ⇌ ADP + dCDP  (cytosol)
   Genes: WUA_RS10295

19. Nucleoside-Diphosphate Kinase (ATP:dCDP), EC 2.7.4.6
   ATP + dCDP ⇌ ADP + dCTP  (cytosol)
   Genes: WUA_RS08025

20. Ribonucleoside-Diphosphate Reductase (CDP), EC 1.17.4.1
   CDP + Reduced thioredoxin → dCDP + Water + Oxidized thioredoxin  (cytosol)
   Genes: WUA_RS05565 and (WUA_RS09995 or WUA_RS05570) and WUA_RS05560

21. Deoxyuridine Kinase (ATP:Deoxyuridine), EC 2.7.1.145, 2.7.1.21
   ATP + Deoxyuridine → ADP + dUMP + proton  (cytosol)
   Genes: WUA_RS14640

22. Thymidylate Synthase, EC 2.1.1.45
   dUMP + 5,10-Methylenetetrahydrofolate → 7,8-Dihydrofolate + dTMP  (cytosol)
   Genes: 1169253.3.1388_20.peg

23. DTMP Kinase, EC 2.7.4.12, 2.7.4.13, 2.7.4.9
   ATP + dTMP → ADP + dTDP  (cytosol)
   Genes: WUA_RS15605

24. adenylate kinase (dTTP)
   AMP + dTTP ⇌ ADP + dTDP  (cytosol)
   Genes: 1169253.3.233_17.peg

25. Nucleoside-Diphosphate Kinase (ATP:dTDP), EC 2.7.4.6
   ATP + dTDP ⇌ ADP + dTTP  (cytosol)
   Genes: WUA_RS08025

26. Deoxyuridine Phosphorylase, EC 2.4.2.1, 2.4.2.2, 2.4.2.3, 2.4.2.4
   Deoxyuridine + hydrogenphosphate ⇌ 2-Deoxy-D-ribose 1-phosphate + uracil  (cytosol)
   Genes: (WUA_RS04400 or WUA_RS04405) or WUA_RS04350

27. Inosine hydrolase, EC 3.2.2.8
   Water + Inosine → Hypoxanthine + D-ribose  (cytosol)
   Genes: WUA_RS12265

28. hypoxanthine dehydrogenase, EC 1.17.1.4
   Water + Hypoxanthine + Nicotinamide adenine dinucleotide → proton + Nicotinamide adenine dinucleotide - reduced + Xanthine  (cytosol)
   Genes: WUA_RS14710 or WUA_RS14710

29. Purine-Nucleoside Phosphorylase (Xanthosine), EC 2.4.2.-, 2.4.2.1
   hydrogenphosphate + xanthosine ⇌ alpha-D-Ribose 1-phosphate + Xanthine  (cytosol)
   Genes: WUA_RS04405 or WUA_RS04400

30. Purine-Nucleoside Phosphorylase (Adenosine), EC 2.4.2.1
   Adenosine + hydrogenphosphate ⇌ Adenine + alpha-D-Ribose 1-phosphate  (cytosol)
   Genes: WUA_RS04400 or WUA_RS04405

31. adenine deaminase, EC 3.5.4.2
   Adenine + Water + proton → Hypoxanthine + Ammonium  (cytosol)
   Genes: WUA_RS09005

32. Nucleoside-Diphosphate Kinase (ATP:GDP), EC 2.7.4.6
   ATP + GDP ⇌ ADP + GTP  (cytosol)
   Genes: WUA_RS08025

33. Nucleoside-Diphosphate Kinase (ATP:UDP), EC 2.7.4.6
   ATP + UDP ⇌ ADP + UTP  (cytosol)
   Genes: 1169253.3.921_16.peg

34. CTP Synthase (NH3), EC 6.3.4.2
   ATP + Ammonium + UTP → ADP + CTP + 2 proton + hydrogenphosphate  (cytosol)
   Genes: WUA_RS08640

35. UTPcytidine 5-phosphotransferase, EC 2.7.1.48
   Cytidine + UTP → CMP + proton + UDP  (cytosol)
   Genes: WUA_RS06990

36. ribonucleoside-triphosphate reductase (UTP), EC 1.17.4.2
   Reduced thioredoxin + UTP → dUTP + Water + Oxidized thioredoxin  (cytosol)
   Genes: WUA_RS15555

37. adenylate kinase (dUTP)
   AMP + dUTP ⇌ ADP + dUDP  (cytosol)
   Genes: 1169253.3.233_17.peg

38. Nucleoside-Diphosphate Kinase (ATP:dUDP), EC 2.7.4.6
   ATP + dUDP ⇌ ADP + dUTP  (cytosol)
   Genes: WUA_RS08025

39. Uridine triphosphate:AMP phosphotransferase, EC 2.7.4.10
   AMP + UTP ⇌ ADP + UDP  (cytosol)
   Genes: 1169253.3.233_17.peg

40. 5-Nucleotidase (AMP), EC 3.1.3.5
   AMP + Water → Adenosine + hydrogenphosphate  (cytosol)
   Genes: WUA_RS04030

41. Ribonucleoside-Diphosphate Reductase (ADP), EC 1.17.4.1
   ADP + Reduced thioredoxin → dADP + Water + Oxidized thioredoxin  (cytosol)
   Genes: WUA_RS05565 and (WUA_RS05570 or WUA_RS09995) and WUA_RS05560

42. adenylate kinase (dATP)
   AMP + dATP ⇌ ADP + dADP  (cytosol)
   Genes: 1169253.3.233_17.peg

43. guanylate kinase (GMPdATP), EC 2.7.4.8
   dATP + GMP ⇌ dADP + GDP  (cytosol)
   Genes: WUA_RS17010 or WUA_RS14830

44. Nucleoside-Diphosphate Kinase (ATP:dADP), EC 2.7.4.6
   ATP + dADP ⇌ ADP + dATP  (cytosol)
   Genes: WUA_RS08025

45. ATP:AMP Phosphotransferase Ec:2.7.4.11
   ATP + dAMP(2-) ⇌ ADP + dADP  (cytosol)
   Genes: WUA_RS04600

46. Ribonucleoside-Diphosphate Reductase (GDP), EC 1.17.4.1
   GDP + Reduced thioredoxin → dGDP + Water + Oxidized thioredoxin  (cytosol)
   Genes: (WUA_RS05570 or WUA_RS09995) and WUA_RS05565 and WUA_RS05560

47. adenylate kinase (dGTP)
   AMP + dGTP ⇌ ADP + dGDP  (cytosol)
   Genes: 1169253.3.233_17.peg

48. Deoxyguanylate Kinase (dGMP:ATP), EC 2.7.4.12, 2.7.4.13, 2.7.4.8
   ATP + dGMP ⇌ ADP + dGDP  (cytosol)
   Genes: WUA_RS14830 or WUA_RS17010

49. Nucleoside-Diphosphate Kinase (ATP:dGDP), EC 2.7.4.6
   ATP + dGDP ⇌ ADP + dGTP  (cytosol)
   Genes: WUA_RS08025

50. Ribonucleoside-Diphosphate Reductase (UDP), EC 1.17.4.1
   Reduced thioredoxin + UDP → dUDP + Water + Oxidized thioredoxin  (cytosol)
   Genes: WUA_RS05560 and (WUA_RS09995 or WUA_RS05570) and WUA_RS05565

51. ribonucleoside-triphosphate reductase (ATP), EC 1.17.4.2
   ATP + Reduced thioredoxin → dATP + Water + Oxidized thioredoxin  (cytosol)
   Genes: WUA_RS15555

52. ribonucleoside-triphosphate reductase (GTP), EC 1.17.4.2
   GTP + Reduced thioredoxin → dGTP + Water + Oxidized thioredoxin  (cytosol)
   Genes: WUA_RS15555

53. Thymidine Kinase (ATP:Thymidine), EC 2.7.1.145, 2.7.1.21
   ATP + Thymidine → ADP + dTMP + proton  (cytosol)
   Genes: WUA_RS14640

54. uridylate kinase (UMP), EC 2.7.4.22
   ATP + UMP → ADP + UDP  (cytosol)
   Genes: 1169253.3.2129_15.peg

55. Adenylosuccinate Synthase, EC 6.3.4.4
   L-aspartate + GTP + IMP → N6-(1,2-Dicarboxyethyl)-AMP + GDP + 2 proton + hydrogenphosphate  (cytosol)
   Genes: 1169253.3.57.peg

56. ITPcytidine 5-phosphotransferase, EC 2.7.4.14
   Cytidine + ITP(3-) → CMP + proton + IDP(3-)  (cytosol)
   Genes: WUA_RS10295

57. Nucleoside-Diphosphate Kinase (ATP:IDP), EC 2.7.4.6
   ATP + IDP(3-) ⇌ ADP + ITP(3-)  (cytosol)
   Genes: WUA_RS08025

58. Deoxyadenosine Deaminase, EC 3.5.4.4
   2-deoxyadenosine + Water + proton → Deoxyinosine + Ammonium  (cytosol)
   Genes: WUA_RS04340

59. Deoxyadenosine Kinase, EC 2.7.1.145, 2.7.1.74, 2.7.1.76
   ATP + 2-deoxyadenosine → ADP + dAMP(2-) + proton  (cytosol)
   Genes: WUA_RS06640 and WUA_RS06640

60. 5-Nucleotidase (dAMP), EC 3.1.3.5, 3.1.3.89
   dAMP(2-) + Water → 2-deoxyadenosine + hydrogenphosphate  (cytosol)
   Genes: WUA_RS04030

61. Guanylate Kinase (GMP:ATP), EC 2.7.4.8
   ATP + GMP ⇌ ADP + GDP  (cytosol)
   Genes: WUA_RS17010 or WUA_RS14830

62. GMP Reductase, EC 1.7.1.7
   GMP + 2 proton + Nicotinamide adenine dinucleotide phosphate - reduced → IMP + Nicotinamide adenine dinucleotide phosphate + Ammonium  (cytosol)
   Genes: 1169253.3.2158.peg

63. IMP Dehydrogenase, EC 1.1.1.205
   Water + IMP + Nicotinamide adenine dinucleotide → proton + Nicotinamide adenine dinucleotide - reduced + Xanthosine 5-phosphate  (cytosol)
   Genes: 1169253.3.175_19.peg or 1169253.3.1775_19.peg

64. GMP Synthase, EC 6.3.5.2
   ATP + L-glutamine + Water + Xanthosine 5-phosphate → AMP + L-glutamate + GMP + 2 proton + Diphosphate  (cytosol)
   Genes: 1169253.3.4_17.peg

65. 5-Nucleotidase (GMP), EC 3.1.3.5
   GMP + Water → Guanosine + hydrogenphosphate  (cytosol)
   Genes: WUA_RS04030

66. Guanosine ribohydrolase, EC 3.2.2.1
   Guanosine + Water → Guanine + D-ribose  (cytosol)
   Genes: WUA_RS12265

67. 5-Nucleotidase (XMP), EC 3.1.3.5
   Water + Xanthosine 5-phosphate → hydrogenphosphate + xanthosine  (cytosol)
   Genes: WUA_RS04030

68. Xanthosine hydrolase, EC 3.2.2.8
   Water + xanthosine → D-ribose + Xanthine  (cytosol)
   Genes: WUA_RS12265

69. 5-Nucleotidase (dGMP), EC 3.1.3.5, 3.1.3.89
   dGMP + Water → Deoxyguanosine + hydrogenphosphate  (cytosol)
   Genes: WUA_RS04030

70. ATP:Deoxyguanosine 5-Phosphotransferase, EC 2.7.1.113
   ATP + Deoxyguanosine → ADP + dGMP + proton  (cytosol)
   Genes: WUA_RS06640 and WUA_RS06640